Purine metabolism - Sphingomonas sp. M1-B02
KEGG pathway spmb00230
Organism: Sphingomonas sp. M1-B02 (Prokaryotes > Bacteria > Alphaproteobacteria > Sphingomonas)
The steps and any description are KEGG's general ones. This genome's genes are matched to them by orthology.
Only part of this genome's gene assignments is listed here.
Class: Metabolism > Nucleotide metabolism

De novo purine biosynthesis, PRPP + glutamine => IMP (module M00048, complete in this genome)
1. 5-Phospho-alpha-D-ribose 1-diphosphate + L-Glutamine => 5-Phosphoribosylamine. 5-Phosphoribosylamine + Diphosphate + L-Glutamate <=> L-Glutamine + 5-Phospho-alpha-D-ribose 1-diphosphate + H2O (R01072, EC 2.4.2.14). Catalysed by amidophosphoribosyltransferase: purF (OKW87_03320).
2. 5-Phosphoribosylamine => 5'-Phosphoribosylglycinamide. ATP + 5-Phosphoribosylamine + Glycine <=> ADP + Orthophosphate + 5'-Phosphoribosylglycinamide (R04144, EC 6.3.4.13). Catalysed by phosphoribosylamine---glycine ligase: purD (OKW87_14675).
3. 5'-Phosphoribosylglycinamide => 5'-Phosphoribosyl-N-formylglycinamide. 10-Formyltetrahydrofolate + 5'-Phosphoribosylglycinamide <=> Tetrahydrofolate + 5'-Phosphoribosyl-N-formylglycinamide (R04325, EC 2.1.2.2). Catalysed by phosphoribosylglycinamide formyltransferase 1: purN (OKW87_03490).
4. 5'-Phosphoribosyl-N-formylglycinamide => 2-(Formamido)-N1-(5'-phosphoribosyl)acetamidine. ATP + 5'-Phosphoribosyl-N-formylglycinamide + L-Glutamine + H2O <=> ADP + Orthophosphate + 2-(Formamido)-N1-(5'-phosphoribosyl)acetamidine + L-Glutamate (R04463, EC 6.3.5.3). Catalysed by phosphoribosylformylglycinamidine synthase subunit PurS: purS (OKW87_02420); phosphoribosylformylglycinamidine synthase subunit PurQ / glutaminase: purQ (OKW87_02415); phosphoribosylformylglycinamidine synthase subunit PurL: purL (OKW87_16790).
5. 2-(Formamido)-N1-(5'-phosphoribosyl)acetamidine => Aminoimidazole ribotide. ATP + 2-(Formamido)-N1-(5'-phosphoribosyl)acetamidine <=> ADP + Orthophosphate + Aminoimidazole ribotide (R04208, EC 6.3.3.1). Catalysed by phosphoribosylformylglycinamidine cyclo-ligase: purM (OKW87_03495).
6. Aminoimidazole ribotide => 5-Carboxyamino-1-(5-phospho-D-ribosyl)imidazole. Reaction R07404.
7. 5-Carboxyamino-1-(5-phospho-D-ribosyl)imidazole <=> 1-(5-Phospho-D-ribosyl)-5-amino-4-imidazolecarboxylate (R07405, EC 5.4.99.18). Catalysed by 5-(carboxyamino)imidazole ribonucleotide mutase: purE (OKW87_14740).
8. 1-(5-Phospho-D-ribosyl)-5-amino-4-imidazolecarboxylate <=> 1-(5'-Phosphoribosyl)-5-amino-4-(N-succinocarboxamide)-imidazole. ATP + 1-(5-Phospho-D-ribosyl)-5-amino-4-imidazolecarboxylate + L-Aspartate <=> ADP + Orthophosphate + 1-(5'-Phosphoribosyl)-5-amino-4-(N-succinocarboxamide)-imidazole (R04591, EC 6.3.2.6). Catalysed by phosphoribosylaminoimidazole-succinocarboxamide synthase: OKW87_02435.
9. 1-(5'-Phosphoribosyl)-5-amino-4-(N-succinocarboxamide)-imidazole <=> 1-(5'-Phosphoribosyl)-5-amino-4-imidazolecarboxamide. 1-(5'-Phosphoribosyl)-5-amino-4-(N-succinocarboxamide)-imidazole <=> Fumarate + 1-(5'-Phosphoribosyl)-5-amino-4-imidazolecarboxamide (R04559, EC 4.3.2.2). Catalysed by adenylosuccinate lyase: purB (OKW87_15965).
10. 1-(5'-Phosphoribosyl)-5-amino-4-imidazolecarboxamide => 1-(5'-Phosphoribosyl)-5-formamido-4-imidazolecarboxamide. 10-Formyltetrahydrofolate + 1-(5'-Phosphoribosyl)-5-amino-4-imidazolecarboxamide <=> Tetrahydrofolate + 1-(5'-Phosphoribosyl)-5-formamido-4-imidazolecarboxamide (R04560, EC 2.1.2.3). Catalysed by phosphoribosylaminoimidazolecarboxamide formyltransferase / IMP cyclohydrolase: purH (OKW87_13660).
11. 1-(5'-Phosphoribosyl)-5-formamido-4-imidazolecarboxamide <=> IMP. IMP + H2O <=> 1-(5'-Phosphoribosyl)-5-formamido-4-imidazolecarboxamide (R01127, EC 3.5.4.10). Catalysed by phosphoribosylaminoimidazolecarboxamide formyltransferase / IMP cyclohydrolase: purH.

Guanine ribonucleotide biosynthesis, IMP => GDP,GTP (module M00050, complete in this genome)
1. IMP => Xanthosine 5'-phosphate. IMP + NAD+ + H2O <=> Xanthosine 5'-phosphate + NADH + H+ (R01130, EC 1.1.1.205). Catalysed by IMP dehydrogenase: guaB (OKW87_01500).
2. Xanthosine 5'-phosphate => GMP. ATP + Xanthosine 5'-phosphate + Ammonia <=> AMP + Diphosphate + GMP (R01230, EC 6.3.5.2). Catalysed by GMP synthase (glutamine-hydrolysing): guaA (OKW87_06685). Alternatively: ATP + Xanthosine 5'-phosphate + L-Glutamine + H2O <=> AMP + Diphosphate + GMP + L-Glutamate (R01231, EC 6.3.5.2). Catalysed by GMP synthase (glutamine-hydrolysing): guaA.
3. GMP <=> GDP. ATP + GMP <=> ADP + GDP (R00332, EC 2.7.4.8). Catalysed by guanylate kinase: gmk (OKW87_07320).
4. GDP <=> GTP. ATP + GDP <=> ADP + GTP (R00330, EC 2.7.4.6). Catalysed by nucleoside-diphosphate kinase: ndk (OKW87_02575).

Adenine ribonucleotide biosynthesis, IMP => ADP,ATP (module M00049, complete in this genome)
1. IMP => N6-(1,2-Dicarboxyethyl)-AMP. Reaction R01135.
2. N6-(1,2-Dicarboxyethyl)-AMP => AMP. N6-(1,2-Dicarboxyethyl)-AMP <=> Fumarate + AMP (R01083, EC 4.3.2.2). Catalysed by adenylosuccinate lyase: purB.
3. AMP <=> ADP. Reaction R00127 or R00333.
4. ADP <=> ATP. ATP + NDP <=> ADP + Nucleoside triphosphate (R00331, EC 2.7.4.6). Catalysed by nucleoside-diphosphate kinase: ndk.

Guanine ribonucleotide degradation, GMP => Urate (module M00959, partly present)
1. GMP => Guanosine. GMP + H2O <=> Guanosine + Orthophosphate (R01227, EC 3.1.3.5). Catalysed by 5'/3'-nucleotidase: surE (OKW87_01565).
2. Guanosine <=> Guanine. Reaction R02147.
3. Guanine => Xanthine. Guanine + H2O <=> Xanthine + Ammonia (R01676, EC 3.5.4.3). Catalysed by guanine deaminase: guaD (OKW87_00980).
4. Xanthine => Urate. Xanthine + NAD+ + H2O <=> Urate + NADH + H+ (R02103, EC 1.17.1.4). Catalysed by xanthine dehydrogenase large subunit: xdhB (OKW87_00990); xanthine dehydrogenase YagT iron-sulfur-binding subunit: paoA (OKW87_08730).

Further reactions
- IMP => Inosine. IMP + H2O <=> Inosine + Orthophosphate (R01126, EC 3.1.3.5). Catalysed by 5'/3'-nucleotidase: surE.
- AMP => Adenosine. AMP + H2O <=> Adenosine + Orthophosphate (R00183, EC 3.1.3.5). Catalysed by 5'/3'-nucleotidase: surE.
- Hypoxanthine => Xanthine. Hypoxanthine + NAD+ + H2O <=> Xanthine + NADH + H+ (R01768, EC 1.17.1.4). Catalysed by xanthine dehydrogenase large subunit: xdhB; xanthine dehydrogenase YagT iron-sulfur-binding subunit: paoA.
- 5-Hydroxyisourate => 5-Hydroxy-2-oxo-4-ureido-2,5-dihydro-1H-imidazole-5-carboxylate. 5-Hydroxyisourate + H2O <=> 5-Hydroxy-2-oxo-4-ureido-2,5-dihydro-1H-imidazole-5-carboxylate (R06601, EC 3.5.2.17). Catalysed by 5-hydroxyisourate hydrolase: uraH (OKW87_01005).
- 5-Hydroxy-2-oxo-4-ureido-2,5-dihydro-1H-imidazole-5-carboxylate => (S)-Allantoin. 5-Hydroxy-2-oxo-4-ureido-2,5-dihydro-1H-imidazole-5-carboxylate <=> (S)-Allantoin + CO2 (R06604, EC 4.1.1.97). Catalysed by 2-oxo-4-hydroxy-4-carboxy-5-ureidoimidazoline decarboxylase: uraD (OKW87_01010).
- (S)-Allantoin <=> Allantoate. (S)-Allantoin + H2O <=> Allantoate (R02425, EC 3.5.2.5). Catalysed by allantoinase: puuE (OKW87_01020).
- dADP <=> dATP. ATP + dADP <=> ADP + dATP (R01137, EC 2.7.4.6). Catalysed by nucleoside-diphosphate kinase: ndk.
- dAMP <=> Deoxyadenosine. dAMP + H2O <=> Deoxyadenosine + Orthophosphate (R02088, EC 3.1.3.5). Catalysed by 5'/3'-nucleotidase: surE.
- Xanthosine 5'-phosphate => Xanthosine. Xanthosine 5'-phosphate + H2O <=> Xanthosine + Orthophosphate (R02719, EC 3.1.3.5). Catalysed by 5'/3'-nucleotidase: surE.
- ATP => AMP. ATP + H2O <=> AMP + Diphosphate (R00087, EC 3.6.1.9). Catalysed by nucleoside triphosphate diphosphatase: mazG (OKW87_03605).
- dGDP <=> dGTP. ATP + dGDP <=> ADP + dGTP (R01857, EC 2.7.4.6). Catalysed by nucleoside-diphosphate kinase: ndk.
- dGTP => dGMP. dGTP + H2O <=> dGMP + Diphosphate (R01855, EC 3.6.1.-). Catalysed by XTP/dITP diphosphohydrolase: rdgB (OKW87_08655).
- dGMP <=> Deoxyguanosine. dGMP + H2O <=> Deoxyguanosine + Orthophosphate (R01968, EC 3.1.3.5). Catalysed by 5'/3'-nucleotidase: surE.
- dGMP <=> dGDP. ATP + dGMP <=> ADP + dGDP (R02090, EC 2.7.4.8). Catalysed by guanylate kinase: gmk.
- N6-Succino-2-amino-2'-deoxyadenylate => dZMP. N6-Succino-2-amino-2'-deoxyadenylate <=> dZMP + Fumarate (R12851, EC 4.3.2.2). Catalysed by adenylosuccinate lyase: purB.
- dZMP => dZDP. dZMP + ATP <=> dZDP + ADP (R12852, EC 2.7.4.8). Catalysed by guanylate kinase: gmk.
- dZDP => dZTP. dZDP + ATP <=> dZTP + ADP (R12853, EC 2.7.4.6). Catalysed by nucleoside-diphosphate kinase: ndk.
- GTP => GMP. GTP + H2O <=> GMP + Diphosphate (R00426, EC 3.6.1.9). Catalysed by nucleoside triphosphate diphosphatase: mazG.
- IDP <=> ITP. ATP + IDP <=> ADP + ITP (R00722, EC 2.7.4.6). Catalysed by nucleoside-diphosphate kinase: ndk.
- ITP => IMP. ITP + H2O <=> IMP + Diphosphate (R00720, EC 3.6.1.66). Catalysed by XTP/dITP diphosphohydrolase: rdgB; nucleoside triphosphate diphosphatase: mazG.
- XTP => Xanthosine 5'-phosphate. XTP + H2O <=> Xanthosine 5'-phosphate + Diphosphate (R02720, EC 3.6.1.66). Catalysed by XTP/dITP diphosphohydrolase: rdgB.
- dIDP <=> dITP. ATP + dIDP <=> ADP + dITP (R03530, EC 2.7.4.6). Catalysed by nucleoside-diphosphate kinase: ndk.
- dITP => 2'-Deoxyinosine 5'-phosphate. dITP + H2O <=> 2'-Deoxyinosine 5'-phosphate + Diphosphate (R03531, EC 3.6.1.66). Catalysed by XTP/dITP diphosphohydrolase: rdgB.
- 3'-AMP => Adenosine. 3'-AMP + H2O <=> Adenosine + Orthophosphate (R01562, EC 3.1.3.6). Catalysed by 5'/3'-nucleotidase: surE.
- Guanosine 3'-phosphate => Guanosine. Guanosine 3'-phosphate + H2O <=> Guanosine + Orthophosphate (R02148, EC 3.1.3.6). Catalysed by 5'/3'-nucleotidase: surE.
- Sulfate => Adenylyl sulfate. ATP + Sulfate <=> Diphosphate + Adenylyl sulfate (R00529, EC 2.7.7.4). Catalysed by bifunctional enzyme CysN/CysC: cysN (OKW87_17270); sulfate adenylyltransferase subunit 2: cysD (OKW87_17275).
- Adenylyl sulfate => 3'-Phosphoadenylyl sulfate. ATP + Adenylyl sulfate <=> ADP + 3'-Phosphoadenylyl sulfate (R00509, EC 2.7.1.25). Catalysed by bifunctional enzyme CysN/CysC: cysN.

Modules complete in this genome
- De novo purine biosynthesis, PRPP + glutamine => IMP (M00048)
- Adenine ribonucleotide biosynthesis, IMP => ADP,ATP (M00049)
- Guanine ribonucleotide biosynthesis, IMP => GDP,GTP (M00050)
